One subsystem of Pseudomonas_E_qingdaonensis_S29_bc29_testmultiplegenomes (TheMEMOLab/SalmonMicrobialGenomeAtlas_SMGA), a genome-scale metabolic model of an organism or community that the file does not name: 3 reactions and 2 genes.

1. Dimethylallyltranstransferase, EC 2.5.1.1
   Dimethylallyl diphosphate + Isopentenyl diphosphate → Geranyl diphosphate + Diphosphate  (cytosol)

2. Geranyltranstransferase, EC 2.5.1.10
   Geranyl diphosphate + Isopentenyl diphosphate → Farnesyl diphosphate + Diphosphate  (cytosol)
   Genes: Pseudomonas_E_qingdaonensis_S29_bc29__testmultiplegenomes.RAST.CDS.5597

3. Farnesyltranstransferase (Trans, Trans, Cis-Geranylgeranyl Diphosphate-Generating), EC 2.5.1.-
   Farnesyl diphosphate + Isopentenyl diphosphate → Diphosphate + trans,trans,cis-Geranylgeranyl diphosphate  (cytosol)
   Genes: Pseudomonas_E_qingdaonensis_S29_bc29__testmultiplegenomes.RAST.CDS.3300

Subsystem: Cholesterol metabolism